# 2-Acyl-sn-glycero-3-phosphoglycerol (N-C16:1) metabolism (SMP0693068)

Organism: Tannerella forsythia
Category: Metabolite Pathway / Metabolic
Propagated by homology from SMP0653539

## Summary
The metabolism of 1-Acyl-sn-glycero-3-phosphoethanolamine compounds represents a tightly coordinated sequence of biosynthetic and degradative processes that connect lipid metabolism with central carbon pathways such as glycolysis. The pathway typically begins with the formation of glycerol 3-phosphate, generated through the NADPH-dependent reduction of dihydroxyacetone phosphate (DHAP) by glycerol-3-phosphate dehydrogenase, linking the lipid pathway to glycolytic intermediates. This glycerol 3-phosphate then serves as a foundational scaffold for phospholipid biosynthesis. In the first acylation step, glycerol-3-phosphate acyltransferase transfers an acyl group from a corresponding acyl-CoA (such as lauroyl-, myristoyl-, or palmitoyl-CoA) to the sn-1 position, producing a lysophosphatidic acid (LysoPA) species. A second acyl chain, typically unsaturated, is added at the sn-2 position by 1-acylglycerol-3-phosphate O-acyltransferase, forming a fully acylated phosphatidic acid (PA). This PA is then activated by CDP-diglyceride synthetase using cytidine triphosphate (CTP) to yield CDP-diacylglycerol (CDP-DG), a key intermediate in the biosynthesis of phospholipids. Through the action of phosphatidylserine synthase, L-serine is incorporated to form phosphatidylserine (PS), which is subsequently decarboxylated by phosphatidylserine decarboxylase to produce phosphatidylethanolamine (PE). This PE can then undergo N-acylation of its ethanolamine headgroup, catalyzed by phospholipase A1, which transfers an additional acyl group (often saturated) from an acyl-CoA to form 1-Acyl-sn-glycero-3-phosphoethanolamine (N-acyl-PE). At this point, the N-acyl-PE molecule may function as a membrane-associated signaling or structural lipid. However, it can also be routed back into central metabolism. Glycerophosphoryl diester phosphodiesterase hydrolyzes the compound to yield 1-acyl-sn-glycerol 3-phosphate, ethanolamine, and a proton. The liberated ethanolamine is further catabolized by ethanolamine ammonia-lyase, which converts it into acetaldehyde and ammonia. Acetaldehyde is then oxidized by acetaldehyde dehydrogenase in the presence of NAD⁺ and Coenzyme A to form acetyl-CoA, a core metabolic intermediate that feeds directly into the TCA cycle or glycolysis via the acetyl-CoA.